One subsystem of SRR22360836_bin.2 (ParkinsonLab/Chicken_microbiome), a genome-scale metabolic model of an organism or community that the file does not name: 8 reactions and 6 genes.

- UDP-N-acetylglucosamine + Phosphoenolpyruvate => Phosphate + UDP-N-acetylglucosamine enolpyruvate in the cytosol. Phosphoenolpyruvate:UDP-N-acetyl-D-glucosamine 1-carboxyvinyl-transferase (EC 2.5.1.7), encoded by k141_3305_4421_3171. KEGG R00660; MetaNetX MNXR105032.
- H+ + NADH + UDP-N-acetylglucosamine enolpyruvate => NAD + UDP-MurNAc in the cytosol. UDP-N-acetylmuramate:NADP+ oxidoreductase (EC 1.3.1.98, 1.1.1.158), encoded by k141_36243_1557_2486. MetaNetX MNXR108012.
- H+ + NADPH + UDP-N-acetylglucosamine enolpyruvate => NADP + UDP-MurNAc in the cytosol. UDP-N-acetylmuramate:NADP+ oxidoreductase (EC 1.3.1.98, 1.1.1.158), encoded by k141_36243_1557_2486. MetaNetX MNXR105041.
- ATP + 2 D-Alanine => Phosphate + H+ + ADP + Ala-Ala in the cytosol. D-AlanineD-Alanine ligase (ADP-forming) (EC 6.3.2.4), encoded by k141_53897_5082_4051. KEGG R01150; MetaNetX MNXR95678.
- ATP + Ala-Ala + UDP-N-acetylmuramoyl-L-alanyl-D-glutamyl-L-lysine => Phosphate + H+ + ADP + UDP-N-acetylmuramoyl-L-alanyl-D-glutamyl-L-lysyl-D-alanyl-D-alanine in the cytosol. UDP-N-acetylmuramoyl-L-alanyl-D-glutamyl-L-lysine:alanyl-D-alanine ligase (ADP-forming) (EC 6.3.2.10), encoded by k141_53897_6452_5172.
- ATP + Ala-Ala + UDP-N-acetylmuramoyl-L-alanyl-D-gamma-glutamyl-meso-2-6-diaminopimelate => Phosphate + H+ + ADP + UDP-N-acetylmuramoyl-L-alanyl-D-glutamyl-6-carboxy-L-lysyl-D-alanyl- D-alanine in the cytosol. UDP-N-acetylmuramoyl-L-alanyl-D-glutamyl-meso-2,6-diaminoheptanedioate:D-alanyl-D-alanine ligase(ADP-forming) (EC 6.3.2.10), encoded by k141_53897_6452_5172. KEGG R04617; MetaNetX MNXR109004.
- ATP + D-Glutamate + UDP-N-acetylmuramoyl-L-alanine => Phosphate + H+ + ADP + UDP-N-acetylmuramoyl-L-alanyl-D-glutamate in the cytosol. UDP-N-acetylmuramoyl-L-alanine:D-glutamate ligase(ADP-forming) (EC 6.3.2.9), encoded by k141_77474_4807_3464. KEGG R02783; MetaNetX MNXR105038.
- ATP + L-Lysine + UDP-N-acetylmuramoyl-L-alanyl-D-glutamate => Phosphate + H+ + ADP + UDP-N-acetylmuramoyl-L-alanyl-D-glutamyl-L-lysine in the cytosol. UDP-N-acetylmuramoyl-L-alanyl-D-glutamate:L-lysine gamma-ligase (ADP-forming) (EC 6.3.2.7), encoded by k141_95000_862_2295.

Subsystem: UDP-N-acetylmuramoyl-pentapeptide biosynthesis II (lysine-containing)